Cyanoamino acid metabolism - Bacillus cereus AH820
KEGG pathway bcu00460
Organism: Bacillus cereus AH820 (Prokaryotes > Bacteria > Bacilli > Bacillus)
Projected from a reference pathway through KEGG orthologs, so not all of it need apply to this organism.
Class: Metabolism > Metabolism of other amino acids

## Reactions
Formamide => Ammonia. Formamide + H2O <=> Formate + Ammonia (R00524, EC 3.5.1.49). Catalysed by formamidase: BCAH820_3954.
L-Aspartate => L-Asparagine. ATP + L-Aspartate + Ammonia <=> AMP + Diphosphate + L-Asparagine (R00483, EC 6.3.1.1). Catalysed by aspartate--ammonia ligase: asnA (BCAH820_1853).
L-Asparagine => L-Aspartate. L-Asparagine + H2O <=> L-Aspartate + Ammonia (R00485, EC 3.5.1.1). Catalysed by L-asparaginase: BCAH820_1590, ansA2 (BCAH820_3136).
Glycine <=> L-Serine. 5,10-Methylenetetrahydrofolate + Glycine + H2O <=> Tetrahydrofolate + L-Serine (R00945, EC 2.1.2.1). Catalysed by glycine hydroxymethyltransferase: glyA (BCAH820_5407).

## Compounds on the reference map, across all species
Ammonia; Glycine; L-Aspartate; L-Serine; L-Phenylalanine; L-Tyrosine; L-Cysteine; L-Asparagine; L-Valine; Glutamate; L-Isoleucine; Formamide; Mandelonitrile; Prunasin; Hydrogen cyanide; Alanine; Linamarin; 3-Cyano-L-alanine; Acetone cyanohydrin; N-Hydroxy-L-tyrosine; (E)-2-Methylpropanal oxime; (S)-4-Hydroxymandelonitrile; (E)-4-Hydroxyphenylacetaldoxime; Dhurrin; 3-Aminopropiononitrile; gamma-Glutamyl-beta-cyanoalanine; alpha-Aminopropiononitrile; gamma-Amino-gamma-cyanobutanoate; gamma-Glutamyl-beta-aminopropiononitrile; Amygdalin; Lotaustralin; N,N-Dihydroxy-L-tyrosine; Phenylacetonitrile; (Z)-Phenylacetaldehyde oxime; (2R)-2-Hydroxy-2-methylbutanenitrile; (E)-2-Methylbutanal oxime; N-Hydroxy-L-phenylalanine; (E)-Phenylacetaldoxime; N,N-Dihydroxy-L-phenylalanine; N-Hydroxy-L-isoleucine; N,N-Dihydroxy-L-isoleucine; (Z)-2-Methylbutanal oxime; N-Hydroxy-L-valine; N,N-Dihydroxy-L-valine; (Z)-2-Methylpropanal oxime

## Related pathways
Alanine, aspartate and glutamate metabolism; Glycine, serine and threonine metabolism; Cysteine and methionine metabolism; Valine, leucine and isoleucine biosynthesis; Tyrosine metabolism; Phenylalanine metabolism; beta-Alanine metabolism; Selenocompound metabolism; D-Amino acid metabolism; Glutathione metabolism; Nitrogen metabolism
